One subsystem of Lactobacillus rhamnosus PEL6 (Tjmoutinho/Lactobacillus), a genome-scale metabolic model of Lacticaseibacillus rhamnosus: 3 reactions and 6 genes.
The model file names no subsystems; reactions are grouped by the subsystem or pathway that their identifiers have in BiGG, VMH, KEGG or MetaCyc, so a group may be only a fragment of its pathway.

- ATP + D-fructose-6-phosphate ⇌ ADP + H+ + D-fructose-1,6-bisphosphate in the cytosol. ATP:D-fructose-6-phosphate 1-phosphotransferase (EC 2.7.1.11), encoded by 1457396_._3_._peg_._72 or 1457396_._3_._peg_._406.
- H2O + D-fructose-1,6-bisphosphate → Phosphate + D-fructose-6-phosphate in the cytosol. D-Fructose-1,6-bisphosphate 1-phosphohydrolase (EC 3.1.3.11), encoded by 1457396_._3_._peg_._2557 or 1457396_._3_._peg_._407.
- D-fructose-1,6-bisphosphate ⇌ Glycerone-phosphate + Glyceraldehyde3-phosphate in the cytosol. D-fructose-1,6-bisphosphate D-glyceraldehyde-3-phosphate-lyase (glycerone-phosphate-forming) (EC 4.1.2.13), encoded by 1457396_._3_._peg_._1371 or 1457396_._3_._peg_._2036.

Subsystem: Methane metabolism